AGORA2 Streptococcus mutans TCI 219: Tetrahydrobiopterin metabolism
Organism: Streptococcus mutans TCI 219
3 reactions and 3 genes.

reaction | equation | compartment | EC | gene rule | PMID
6, 7-Dihydropteridine Reductase | 6,7-dihydrobiopterin + proton + Nicotinamide adenine dinucleotide - reduced → Nicotinamide adenine dinucleotide + 5,6,7,8-tetrahydrobiopterin | cytosol | 1.5.1.34 | KA5_RS0105455 or KA5_RS0106865 | -
GTP Cyclohydrolase I | GTP + Water → 7,8-dihydroneopterin 3-triphosphate(4-) + Formate + proton | cytosol | 3.5.4.16 | KA5_RS0104170 | -
NADPH:6, 7-Dihydropteridine Oxidoreductase Ec:1.5.1.34 | 6,7-dihydrobiopterin + proton + Nicotinamide adenine dinucleotide phosphate - reduced → Nicotinamide adenine dinucleotide phosphate + 5,6,7,8-tetrahydrobiopterin | cytosol | - | KA5_RS0105455 or KA5_RS0106865 | -